A KEGG organism pathway
Organism: Clostridium sp. LQ25 (Prokaryotes > Bacteria > Clostridia > Clostridium)
The steps and any description are KEGG's general ones. This genome's genes are matched to them by orthology.
Only part of this genome's gene assignments is listed here.

[Interactions and regulation (reference wiring, genes placed by orthology)]
  D-Glucose is linked to ONV75_18870 [crr] (relation type not given).
  ONV75_18870 [crr] is linked to D-Glucose 6-phosphate (relation type not given).
  pfkB is linked to beta-D-Fructose 1,6-bisphosphate (relation type not given).
  N-Acetyl-D-glucosamine is linked to nagE (relation type not given).
  nagE is linked to N-Acetyl-D-glucosamine 6-phosphate (relation type not given).
  Maltose/D-Glucose is linked to ONV75_18870 [crr] (relation type not given).
  ONV75_18870 [crr] is linked to Maltose 6'-phosphate/D-Glucose 6-phosphate (relation type not given).
  Arbutin/Salicin is linked to ONV75_18760 [bglF] (relation type not given).
  ONV75_18760 [bglF] is linked to Arbutin 6-phosphate/Salicin 6-phosphate (relation type not given).
  Arbutin/Salicin/Cellobiose is linked to ONV75_18870 [crr] (relation type not given).
  ONV75_18870 [crr] is linked to Arbutin 6-phosphate/Salicin 6-phosphate/6-Phospho-beta-D-glucosyl-(1,4)-D-glucose (relation type not given).
  N-Acetyl-D-galactosamine is linked to the complex of agaV + agaW + agaF (relation type not given).
  The complex of agaV + agaW + agaF is linked to N-Acetyl-D-galactosamine 6-phosphate (relation type not given).
  D-Galactosamine is linked to agaF (relation type not given).
  agaF is linked to D-Galactosamine 6-phosphate (relation type not given).
  alpha,alpha-Trehalose is linked to the complex of treP + ONV75_18870 [crr] (relation type not given).
  The complex of treP + ONV75_18870 [crr] is linked to alpha,alpha'-Trehalose 6-phosphate (relation type not given).
  N-Acetylmuramate is linked to ONV75_18870 [crr] (relation type not given).
  ONV75_18870 [crr] is linked to N-Acetylmuramic acid 6-phosphate (relation type not given).
  2-O-(alpha-D-Mannosyl)-D-glycerate is linked to mngA (relation type not given).
  mngA is linked to 2-O-(6-Phospho-alpha-mannosyl)-D-glycerate (relation type not given).
  Cellobiose/Chitobiose is linked to ONV75_15055 [celB] group (ONV75_15055 [celB], ONV75_15125 [celB], ONV75_17050 [celB], ONV75_19425 [celB]) (relation type not given).
  ONV75_15055 [celB] group is linked to N,N'-Diacetylchitobiose 6'-phosphate/6-Phospho-beta-D-glucosyl-(1,4)-D-glucose (relation type not given).

[Genes]
  pfkB (ONV75_10935): 1-phosphofructokinase [K00882; EC 2.7.1.56]
  agaF (ONV75_02150): PTS galactosamine/N-acetylgalactosamine transporter subunit IIA [K02744; EC 2.7.1.-]
  agaV (ONV75_02125): N-acetylgalactosamine PTS system EIIB component [K02745; EC 2.7.1.-]
  agaW (ONV75_02130): N-acetylgalactosamine PTS system EIIC component [K02746]
  ONV75_18760: beta-glucoside-specific PTS transporter subunit IIABC [K02757; EC 2.7.1.-]
  ONV75_15055: PTS sugar transporter subunit IIC [K02761]
  ONV75_15125: PTS sugar transporter subunit IIC [K02761]
  ONV75_17050: PTS sugar transporter subunit IIC [K02761]
  ONV75_19425: PTS sugar transporter subunit IIC [K02761]
  ONV75_18870: PTS glucose transporter subunit IIA [K02777; EC 2.7.1.-]
  nagE (ONV75_14320): N-acetylglucosamine PTS system EIICBA or EIICB component [K02804; EC 2.7.1.193]
  treP (ONV75_20290): trehalose PTS system EIIBC or EIIBCA component [K02819; EC 2.7.1.201]
  ptsP (ONV75_01245): phosphoenolpyruvate-protein phosphotransferase (PTS system enzyme I) [K08483; EC 2.7.3.9]
  mngA (ONV75_20805): 2-O-A-mannosyl-D-glycerate PTS system EIIABC component [K11200; EC 2.7.1.195]

Name of this pathway: Phosphotransferase system (PTS) - Clostridium sp. LQ25
KEGG pathway clol02060
Class: Environmental Information Processing > Membrane transport
